AGORA2 Escherichia coli PA22: Glycolysis/gluconeogenesis
Organism: Escherichia coli PA22
33 reactions and 42 genes.

1. 6-phospho-beta-glucosidase (6PHBG), EC 3.2.1.86
   H2O + Salicin 6-phosphate → 2-(Hydroxymethyl)phenol + D-Glucose 6-phosphate  (cytosol)
   Genes: ECPA22_RS07165
   MetaNetX MNXR68225

2. alpha-D-Glucose 6-phosphate ketol-isomerase (G6PI), EC 5.3.1.9
   D-Glucose 6-phosphate ⇌ beta-D-glucose 6-phosphate  (cytosol)
   Genes: ECPA22_RS01060
   MetaNetX MNXR69084

3. beta-D-Glucose 6-phosphate ketol-isomerase (G6PI3), EC 5.3.1.9
   beta-D-glucose 6-phosphate ⇌ D-Fructose 6-phosphate  (cytosol)
   Genes: ECPA22_RS01060
   MetaNetX MNXR82946

4. Phosphofructokinase (PFK), EC 2.7.1.11
   ATP + D-Fructose 6-phosphate → ADP + D-Fructose 1,6-bisphosphate + H+  (cytosol)
   Genes: 1005497.3.2455_23.peg or 1005497.3.5274_22.peg
   MetaNetX MNXR102507

5. Fructose-Bisphosphate Aldolase (FBA), EC 4.1.2.13
   D-Fructose 1,6-bisphosphate ⇌ Dihydroxyacetone phosphate + Glyceraldehyde 3-phosphate  (cytosol)
   Genes: 1005497.3.2980_4.peg or 1005497.3.4078_5.peg or 1005497.3.4680_5.peg
   Rhea 14732; KEGG R01068; MetaNetX MNXR99459

6. Triose-Phosphate Isomerase (TPI), EC 5.3.1.1
   Dihydroxyacetone phosphate ⇌ Glyceraldehyde 3-phosphate  (cytosol)
   Genes: 1005497.3.5278_45.peg
   KEGG R01015; MetaNetX MNXR104918

7. Glyceraldehyde-3-Phosphate Dehydrogenase (GAPD), EC 1.2.1.12, 1.2.1.59
   Glyceraldehyde 3-phosphate + NAD+ + phosphate ⇌ 3-Phospho-D-glyceroyl phosphate + H+ + NADH  (cytosol)
   Genes: ECPA22_RS15935 or ECPA22_RS14015
   Rhea 10303; KEGG R01061; MetaNetX MNXR100040

8. Acylphosphatase (ACYP), EC 3.6.1.7
   3-Phospho-D-glyceroyl phosphate + H2O → 3-Phospho-D-glycerate + H+ + phosphate  (cytosol)
   Genes: ECPA22_RS19590
   KEGG R01515; MetaNetX MNXR95410

9. Phosphoglycerate Kinase (PGK), EC 2.7.2.3
   3-Phospho-D-glycerate + ATP ⇌ 3-Phospho-D-glyceroyl phosphate + ADP  (cytosol)
   Genes: 1005497.3.4079_30.peg
   Rhea 14804; KEGG R01512; MetaNetX MNXR102538

10. Phosphoglycerate Mutase (PGM), EC 5.4.2.1, 5.4.2.11, 5.4.2.12
   D-Glycerate 2-phosphate ⇌ 3-Phospho-D-glycerate  (cytosol)
   Genes: 1005497.3.186_33.peg or 1005497.3.3111_33.peg or 1005497.3.4833_34.peg
   Rhea 15904; KEGG R01518; MetaNetX MNXR102547

11. Fructose-Bisphosphatase (FBP), EC 3.1.3.11
   D-Fructose 1,6-bisphosphate + H2O → D-Fructose 6-phosphate + phosphate  (cytosol)
   Genes: 1005497.3.27_8.peg or 1005497.3.4088_10.peg or 1005497.3.5284_10.peg
   MetaNetX MNXR99465

12. Glucose-6-Phosphate Isomerase (PGI), EC 5.3.1.9
   D-Glucose 6-phosphate ⇌ D-Fructose 6-phosphate  (cytosol)
   Genes: 1005497.3.5353_27.peg
   MetaNetX MNXR102535

13. phosphoglucomutase (PGMT2), EC 5.4.2.2
   beta D-Glucose 1-phosphate ⇌ beta-D-glucose 6-phosphate  (cytosol)
   Genes: ECPA22_RS16205
   MetaNetX MNXR6562

14. Phosphoglucomutase (PGMT), EC 5.4.2.2, 5.4.2.5, 5.4.2.8
   D-Glucose 1-phosphate ⇌ D-Glucose 6-phosphate  (cytosol)
   Genes: ECPA22_RS20700
   KEGG R08639; MetaNetX MNXR102548

15. Salicin 6 phosphate glucohydrolase (6PHBG2), EC 3.2.1.86
   H2O + Salicin 6-phosphate → 2-(Hydroxymethyl)phenol + beta-D-glucose 6-phosphate  (cytosol)
   Genes: ECPA22_RS08145 or ECPA22_RS07165
   MetaNetX MNXR54928

16. Arbutin 6-phosphate glucohydrolase (AB6PGH), EC 3.2.1.86
   Arbutin 6-phosphate + H2O → D-Glucose 6-phosphate + Hydroquinone  (cytosol)
   Genes: ECPA22_RS07165
   MetaNetX MNXR80352

17. Arbutin 6-phosphate glucohydrolase (AB6PGH2), EC 3.2.1.86
   Arbutin 6-phosphate + H2O → beta-D-glucose 6-phosphate + Hydroquinone  (cytosol)
   Genes: ECPA22_RS08145 or ECPA22_RS07165
   MetaNetX MNXR79708

18. Acetyl Coenzyme A Synthetase (ACS), EC 6.2.1.1
   Acetate + ATP + CoA → Acetyl-CoA + AMP + Diphosphate  (cytosol)
   Genes: ECPA22_RS00775
   Rhea 23179; KEGG R00235; MetaNetX MNXR95413

19. pyruvate dehydrogenase (dihydrolipoamide) reversible (PDHbr), EC 2.3.1.12
   S-Acetyldihydrolipoamide + CoA ⇌ Acetyl-CoA + dihydrolipoamide  (cytosol)
   Genes: ECPA22_RS23650
   MetaNetX MNXR55828

20. pyruvate dehydrogenase (dihydrolipoamide dehydrogenase) (PDHc), EC 1.8.1.4
   dihydrolipoamide + NAD+ → H+ + lipoamide + NADH  (cytosol)
   Genes: ECPA22_RS23645 or ECPA22_RS23645 or ECPA22_RS22535
   MetaNetX MNXR55548

21. alcohol dehydrogenase (ethanol) (ALCD2x), EC 1.1.1.1, 1.1.1.71
   Ethanol + NAD+ ⇌ Acetaldehyde + H+ + NADH  (cytosol)
   Genes: ECPA22_RS17065 or ECPA22_RS24790 or ECPA22_RS03670 or ECPA22_RS22385 or ECPA22_RS15640
   Rhea 25293; KEGG R00754; MetaNetX MNXR95725

22. 6-phospho-beta-glucosidase (BGLA1), EC 3.2.1.86
   6-Phospho-beta-D-glucosyl-(1,4)-D-glucose + H2O → D-Glucose 6-phosphate + D-glucose  (cytosol)
   Genes: ECPA22_RS07165
   MetaNetX MNXR93692

23. aldose 1-epimerase (glucose), reversible (GALM1r), EC 5.1.3.3
   beta D-glucose ⇌ D-glucose  (cytosol)
   Genes: ECPA22_RS11465
   MetaNetX MNXR93728

24. Hexokinase (D-Glucose:ATP) (HEX1), EC 2.7.1.1, 2.7.1.2
   ATP + D-glucose → ADP + D-Glucose 6-phosphate + H+  (cytosol)
   Genes: ECPA22_RS09715
   Rhea 17828; KEGG R00299; MetaNetX MNXR100612

25. Enolase (ENO), EC 4.2.1.11
   D-Glycerate 2-phosphate ⇌ H2O + Phosphoenolpyruvate  (cytosol)
   Genes: 1005497.3.3908_3.peg
   Rhea 10167; KEGG R00658; MetaNetX MNXR97932

26. Pyruvate Kinase (PYK), EC 2.7.1.40
   ADP + H+ + Phosphoenolpyruvate → ATP + Pyruvate  (cytosol)
   Genes: 1005497.3.2407_36.peg or 1005497.3.2643_36.peg
   Rhea 18160; KEGG R00200; MetaNetX MNXR103371

27. L-Lactate Dehydrogenase (LDH_L), EC 1.1.1.27
   L-lactate + NAD+ ⇌ H+ + NADH + Pyruvate  (cytosol)
   Genes: ECPA22_RS03585
   Rhea 23447; KEGG R00703; MetaNetX MNXR101040

28. phosphoenolpyruvate synthase (PPS), EC 2.7.9.2
   ATP + H2O + Pyruvate → AMP + 2 H+ + Phosphoenolpyruvate + phosphate  (cytosol)
   Genes: ECPA22_RS14405
   MetaNetX MNXR4414

29. fructose-1-phosphate kinase (FRUK), EC 2.7.1.56
   ATP + D-Fructose 1-phosphate → ADP + D-Fructose 1,6-bisphosphate + H+  (cytosol)
   Genes: unknown gene and ECPA22_RS10725
   MetaNetX MNXR2301

30. Glucose-1-phosphatase, irreversible (G1PPi)
   D-Glucose 1-phosphate + H2O → D-glucose + phosphate  (cytosol)
   Genes: ECPA22_RS19080

31. glucose-1-phosphate adenylyltransferase (GLGC), EC 2.7.7.27
   ATP + D-Glucose 1-phosphate + H+ → ADP alpha-D-glucoside(2-) + Diphosphate  (cytosol)
   Genes: ECPA22_RS04620 and unknown gene
   MetaNetX MNXR33815

32. ATPD-glucose 6-phosphotransferase (HEXb), EC 2.7.1.1
   ATP + beta D-glucose → ADP + beta-D-glucose 6-phosphate + H+  (cytosol)
   Genes: ECPA22_RS09715
   MetaNetX MNXR5673

33. Phosphofructokinase (PFK_2), EC 2.7.1.11
   ATP + D-Tagatose 6-phosphate → ADP + H+ + D-Tagatose 1,6-biphosphate  (cytosol)
   Genes: (ECPA22_RS10725 and unknown gene) or ECPA22_RS01465
   MetaNetX MNXR4173

Genes: ECPA22_RS07165, ECPA22_RS08145, ECPA22_RS00775, ECPA22_RS19590, ECPA22_RS17065, ECPA22_RS24790, ECPA22_RS03670, ECPA22_RS22385, ECPA22_RS15640, 1005497.3.3908_3.peg, 1005497.3.2980_4.peg, 1005497.3.4078_5.peg, 1005497.3.4680_5.peg, 1005497.3.27_8.peg, 1005497.3.4088_10.peg, 1005497.3.5284_10.peg, ECPA22_RS10725, ECPA22_RS19080, ECPA22_RS01060, ECPA22_RS11465, ECPA22_RS15935, ECPA22_RS14015, ECPA22_RS04620, ECPA22_RS09715, ECPA22_RS03585, ECPA22_RS23650, ECPA22_RS23645, ECPA22_RS22535, 1005497.3.2455_23.peg, 1005497.3.5274_22.peg, ECPA22_RS01465, 1005497.3.5353_27.peg, 1005497.3.4079_30.peg, 1005497.3.186_33.peg, 1005497.3.3111_33.peg, 1005497.3.4833_34.peg, ECPA22_RS20700, ECPA22_RS16205, ECPA22_RS14405, 1005497.3.2407_36.peg, 1005497.3.2643_36.peg, 1005497.3.5278_45.peg